jmc_EC_iJO_KO (jeremymchacon/comets_protocols): Transport, Inner Membrane (part 2 of 2)
Organism: an organism or community that the file does not name
321 reactions.
The model file names no subsystems; reactions are grouped by the subsystem or pathway that their identifiers have in BiGG, VMH, KEGG or MetaCyc, so a group may be only a fragment of its pathway.

reaction | equation | compartment | EC | gene rule | PMID
PGP181abcpp: Phosphatidylglycerophosphate transport via ABC system (n-C18:1, periplasm) | Phosphatidylglycerophosphate (dioctadec-11-enoyl, n-C18:1) [cytosol] + ATP C10H12N5O13P3 [cytosol] + H2O [cytosol] => Phosphatidylglycerophosphate (dioctadec-11-enoyl, n-C18:1) [periplasm] + ADP C10H12N5O10P2 [cytosol] + H+ [cytosol] + Phosphate [cytosol] | several | - | - | -
PHEMEabcpp: Protoheme transport via ABC system (periplasm) | ATP C10H12N5O13P3 [cytosol] + H2O [cytosol] + Protoheme C34H30FeN4O4 [cytosol] => Protoheme C34H30FeN4O4 [periplasm] + ADP C10H12N5O10P2 [cytosol] + H+ [cytosol] + Phosphate [cytosol] | several | 3.6.3.41 | - | -
PROGLYabcpp: L-Prolinylglycine (Pro-Gly) transport via ABC system (periplasm) | L-Prolinylglycine [periplasm] + ATP C10H12N5O13P3 [cytosol] + H2O [cytosol] => L-Prolinylglycine [cytosol] + ADP C10H12N5O10P2 [cytosol] + H+ [cytosol] + Phosphate [cytosol] | several | - | - | -
PROabcpp: L-proline transport via ABC system (periplasm) | pro-L [periplasm] + ATP C10H12N5O13P3 [cytosol] + H2O [cytosol] => ADP C10H12N5O10P2 [cytosol] + H+ [cytosol] + Phosphate [cytosol] + pro-L [cytosol] | several | - | - | -
PROt2rpp: L-proline reversible transport via proton symport (periplasm) | H+ [periplasm] + pro-L [periplasm] <=> H+ [cytosol] + pro-L [cytosol] | several | - | - | -
PTRCabcpp: Putrescine transport via ABC system (periplasm) | Putrescine [periplasm] + ATP C10H12N5O13P3 [cytosol] + H2O [cytosol] => ADP C10H12N5O10P2 [cytosol] + H+ [cytosol] + Phosphate [cytosol] + Putrescine [cytosol] | several | 3.6.3.31 | - | -
PTRCORNt7pp: Putrescine/ornithine antiporter (periplasm) | Ornithine [cytosol] + Putrescine [periplasm] <=> Putrescine [cytosol] + Ornithine [periplasm] | several | - | - | -
ORNabcpp: Ornithine transport via ABC system (periplasm) | Ornithine [periplasm] + ATP C10H12N5O13P3 [cytosol] + H2O [cytosol] => ADP C10H12N5O10P2 [cytosol] + H+ [cytosol] + Ornithine [cytosol] + Phosphate [cytosol] | several | 3.6.3.21 | - | -
ARGORNt7pp: Arginine/ornithine antiporter (periplasm) | Ornithine [cytosol] + arg-L [periplasm] <=> arg-L [cytosol] + Ornithine [periplasm] | several | - | - | -
ARGAGMt7pp: Arginine/agmatine antiport (periplasm) | Agmatine [cytosol] + arg-L [periplasm] <=> Agmatine [periplasm] + arg-L [cytosol] | several | - | - | -
ARGt3pp: L-arginine transport out via proton antiport (cytoplasm to periplasm) | arg-L [cytosol] + H+ [periplasm] => H+ [cytosol] + arg-L [periplasm] | several | - | - | -
ARGabcpp: L-arginine transport via ABC system (periplasm) | arg-L [periplasm] + ATP C10H12N5O13P3 [cytosol] + H2O [cytosol] => ADP C10H12N5O10P2 [cytosol] + arg-L [cytosol] + H+ [cytosol] + Phosphate [cytosol] | several | 3.6.3.21 | - | -
RIBabcpp: D-ribose transport via ABC system (periplasm) | rib-D [periplasm] + ATP C10H12N5O13P3 [cytosol] + H2O [cytosol] => ADP C10H12N5O10P2 [cytosol] + H+ [cytosol] + Phosphate [cytosol] + rib-D [cytosol] | several | 3.6.3.17 | - | -
SULFACabcpp: Sulfoacetate transport via ABC system (periplasm) | Sulfoacetate [periplasm] + ATP C10H12N5O13P3 [cytosol] + H2O [cytosol] => Sulfoacetate [cytosol] + ADP C10H12N5O10P2 [cytosol] + H+ [cytosol] + Phosphate [cytosol] | several | - | - | -
TAURabcpp: Taurine transport via ABC system (periplasm) | Taurine C2H7NO3S [periplasm] + ATP C10H12N5O13P3 [cytosol] + H2O [cytosol] => ADP C10H12N5O10P2 [cytosol] + H+ [cytosol] + Phosphate [cytosol] + Taurine C2H7NO3S [cytosol] | several | 3.6.3.36 | - | -
THMabcpp: Thiamine transport via ABC system (periplasm) | Thiamin [periplasm] + ATP C10H12N5O13P3 [cytosol] + H2O [cytosol] => Thiamin [cytosol] + ADP C10H12N5O10P2 [cytosol] + H+ [cytosol] + Phosphate [cytosol] | several | - | - | -
VALabcpp: L-valine transport via ABC system (periplasm) | val-L [periplasm] + ATP C10H12N5O13P3 [cytosol] + H2O [cytosol] => ADP C10H12N5O10P2 [cytosol] + H+ [cytosol] + Phosphate [cytosol] + val-L [cytosol] | several | - | - | -
VALt2rpp: L-valine reversible transport via proton symport (periplasm) | H+ [periplasm] + val-L [periplasm] <=> H+ [cytosol] + val-L [cytosol] | several | - | - | -
XYLabcpp: D-xylose transport via ABC system (periplasm) | xyl-D [periplasm] + ATP C10H12N5O13P3 [cytosol] + H2O [cytosol] => xyl-D [cytosol] + ADP C10H12N5O10P2 [cytosol] + H+ [cytosol] + Phosphate [cytosol] | several | - | - | -
AKGt2rpp: 2-oxoglutarate reversible transport via symport (periplasm) | 2-Oxoglutarate [periplasm] + H+ [periplasm] <=> 2-Oxoglutarate [cytosol] + H+ [cytosol] | several | - | - | -
BALAt2pp: Beta-alanine transport in via proton symport (periplasm) | ala-B [periplasm] + H+ [periplasm] => ala-B [cytosol] + H+ [cytosol] | several | - | - | -
DALAt2pp: D-alanine transport in via proton symport (periplasm) | ala-D [periplasm] + H+ [periplasm] => ala-D [cytosol] + H+ [cytosol] | several | - | - | -
ALAt2pp: L-alanine transport in via proton symport (periplasm) | ala-L [periplasm] + H+ [periplasm] => ala-L [cytosol] + H+ [cytosol] | several | - | - | -
ALAt4pp: L-alanine transport in via sodium symport (periplasm) | ala-L [periplasm] + Sodium [periplasm] => ala-L [cytosol] + Sodium [cytosol] | several | - | - | -
ALLTNt2rpp: Allantoin transport in via proton symport (periplasm) | Allantoin [periplasm] + H+ [periplasm] <=> Allantoin [cytosol] + H+ [cytosol] | several | - | - | -
ARBTptspp: Arbutin transport via PEP:Pyr PTS (periplasm) | Arbutin C12H16O7 [periplasm] + Phosphoenolpyruvate [cytosol] => Arbutin 6-phosphate [cytosol] + Pyruvate [cytosol] | several | - | - | -
ASCBptspp: L-ascorbate transport via PEP:Pyr PTS (periplasm) | ascb-L [periplasm] + Phosphoenolpyruvate [cytosol] => L-ascorbate-6-phosphate [cytosol] + Pyruvate [cytosol] | several | - | - | -
ASPt2_2pp: Aspartate transport via proton symport (2 H) (periplasm) | asp-L [periplasm] + 2 H+ [periplasm] => asp-L [cytosol] + 2 H+ [cytosol] | several | - | - | -
ASPt2_3pp: L-asparate transport via proton symport (3 H) (periplasm) | asp-L [periplasm] + 3 H+ [periplasm] => asp-L [cytosol] + 3 H+ [cytosol] | several | - | - | -
ASPt2pp: L-aspartate transport in via proton symport (periplasm) | asp-L [periplasm] + H+ [periplasm] => asp-L [cytosol] + H+ [cytosol] | several | - | - | -
BTNt2ipp: Biotin transport via proton symport (periplasm) | Biotin [periplasm] + H+ [periplasm] => Biotin [cytosol] + H+ [cytosol] | several | - | - | -
BUTt2rpp: Butyrate transport via proton symport, reversible (periplasm) | Butyrate (n-C4:0) [periplasm] + H+ [periplasm] <=> Butyrate (n-C4:0) [cytosol] + H+ [cytosol] | several | - | - | -
CHLt2pp: Choline transport via proton symport (periplasm) | Choline C5H14NO [periplasm] + H+ [periplasm] => Choline C5H14NO [cytosol] + H+ [cytosol] | several | - | - | -
CHTBSptspp: Chitobiose transport via PEP:Pyr PTS (periplasm) | N,N'-diacetylchitobiose [periplasm] + Phosphoenolpyruvate [cytosol] => Diacetylchitobiose-6-phosphate [cytosol] + Pyruvate [cytosol] | several | - | - | -
CO2tpp: CO2 transporter via diffusion (periplasm) | CO2 [periplasm] <=> CO2 [cytosol] | several | - | - | -
CRNt7pp: Carnitine/butyrobetaine antiporter (periplasm) | Gamma-butyrobetaine [cytosol] + L-Carnitine [periplasm] => Gamma-butyrobetaine [periplasm] + L-Carnitine [cytosol] | several | - | - | -
CSNt2pp: Cytosine transport in via proton symport (periplasm) | Cytosine [periplasm] + H+ [periplasm] => Cytosine [cytosol] + H+ [cytosol] | several | - | - | -
CYNTt2pp: Cyanate transport via proton symport (periplasm) | Cyanate [periplasm] + H+ [periplasm] => Cyanate [cytosol] + H+ [cytosol] | several | - | - | -
CYTDt2pp: Cytidine transport in via proton symport (periplasm) | Cytidine [periplasm] + H+ [periplasm] => Cytidine [cytosol] + H+ [cytosol] | several | - | - | -
DADNt2pp: Deoxyadenosine transport in via proton symport (periplasm) | dad-2 [periplasm] + H+ [periplasm] => dad-2 [cytosol] + H+ [cytosol] | several | - | - | -
DCYTt2pp: Deoxycytidine transport in via proton symport (periplasm) | Deoxycytidine [periplasm] + H+ [periplasm] => Deoxycytidine [cytosol] + H+ [cytosol] | several | - | - | -
DGSNt2pp: Deoxyguanosine transport in via proton symport (periplasm) | Deoxyguanosine [periplasm] + H+ [periplasm] => Deoxyguanosine [cytosol] + H+ [cytosol] | several | - | - | -
DHAtpp: Dihydroxyacetone transport via facilitated diffusion (periplasm) | Dihydroxyacetone [periplasm] <=> Dihydroxyacetone [cytosol] | several | - | - | -
DINSt2pp: Deoxyinosine transport in via proton symport (periplasm) | Deoxyinosine [periplasm] + H+ [periplasm] => Deoxyinosine [cytosol] + H+ [cytosol] | several | - | - | -
DMSOtpp: Dimethyl sulfoxide transport via diffusion (periplasm) | Dimethyl sulfoxide [periplasm] <=> Dimethyl sulfoxide [cytosol] | several | - | - | -
TDSR1: Thiol:disulfide reductase (DsbC) | Protein disulfide isomerase II (oxidized) [periplasm] + Fused thiol:disulfide interchange protein (reduced) [cytosol] => Protein disulfide isomerase II (reduced) [periplasm] + Fused thiol:disulfide interchange protein (oxidized) [cytosol] | several | - | - | -
TDSR2: Thiol:disulfide reductase (DsbG) | Periplasmic disulfide isomerase/thiol-disulphide oxidase (oxidized) [periplasm] + Fused thiol:disulfide interchange protein (reduced) [cytosol] => Periplasmic disulfide isomerase/thiol-disulphide oxidase (reduced) [periplasm] + Fused thiol:disulfide interchange protein (oxidized) [cytosol] | several | - | - | -
DURIt2pp: Deoxyuridine transport in via proton symport (periplasm) | Deoxyuridine [periplasm] + H+ [periplasm] => Deoxyuridine [cytosol] + H+ [cytosol] | several | - | - | -
FEENTERtpp: Enterochelin transport (secretion) | Enterochelin [cytosol] + H+ [periplasm] => Enterochelin [periplasm] + H+ [cytosol] | several | - | - | -
ETHAt2pp: Ethanolamine transport in via proton symport | Ethanolamine [periplasm] + H+ [periplasm] => Ethanolamine [cytosol] + H+ [cytosol] | several | - | - | -
ETOHtrpp: Ethanol reversible transport via diffusion (periplasm) | Ethanol [periplasm] <=> Ethanol [cytosol] | several | - | - | -
FRUptspp: D-fructose transport via PEP:Pyr PTS (periplasm) | D-Fructose [periplasm] + Phosphoenolpyruvate [cytosol] => D-Fructose 1-phosphate [cytosol] + Pyruvate [cytosol] | several | - | - | -
F6Pt6_2pp: Fructose-6-phosphate transport via phosphate antiport (periplasm) | D-Fructose 6-phosphate [periplasm] + 2 Phosphate [cytosol] => D-Fructose 6-phosphate [cytosol] + 2 Phosphate [periplasm] | several | - | - | -
FRUpts2pp: Fructose transport via PEP:Pyr PTS (f6p generating) (periplasm) | Phosphoenolpyruvate [cytosol] + D-Fructose [periplasm] => D-Fructose 6-phosphate [cytosol] + Pyruvate [cytosol] | several | - | - | -
FALDtpp: Formaldehyde transport via diffusion (periplasm) | Formaldehyde [periplasm] <=> Formaldehyde [cytosol] | several | - | - | -
FRULYSt2pp: Fructoselysine transport via proton symport (periplasm) | Fructoselysine [periplasm] + H+ [periplasm] => Fructoselysine [cytosol] + H+ [cytosol] | several | - | - | -
FRUURt2rpp: D-fructuronate transport via proton symport, reversible (periplasm) | D-Fructuronate [periplasm] + H+ [periplasm] <=> D-Fructuronate [cytosol] + H+ [cytosol] | several | - | - | -
FUCtpp: L-fucose transport via proton symport (periplasm) | fuc-L [periplasm] + H+ [periplasm] <=> fuc-L [cytosol] + H+ [cytosol] | several | - | - | -
FUMt2_2pp: Fumarate transport via proton symport (2 H) (periplasm) | Fumarate [periplasm] + 2 H+ [periplasm] => Fumarate [cytosol] + 2 H+ [cytosol] | several | - | - | -
FUMt2_3pp: Fumarate transport via proton symport (3 H) (periplasm) | Fumarate [periplasm] + 3 H+ [periplasm] => Fumarate [cytosol] + 3 H+ [cytosol] | several | - | - | -
G6Pt6_2pp: Glucose-6-phosphate transport via phosphate antiport (periplasm) | D-Glucose 6-phosphate [periplasm] + 2 Phosphate [cytosol] => D-Glucose 6-phosphate [cytosol] + 2 Phosphate [periplasm] | several | - | - | -
GLCptspp: D-glucose transport via PEP:Pyr PTS (periplasm) | Phosphoenolpyruvate [cytosol] + glc-D [periplasm] => D-Glucose 6-phosphate [cytosol] + Pyruvate [cytosol] | several | - | - | -
GALt2pp: D-galactose transport in via proton symport (periplasm) | D-Galactose [periplasm] + H+ [periplasm] => D-Galactose [cytosol] + H+ [cytosol] | several | - | - | -
GALCTt2rpp: D-galactarte transport via proton symport, reversible (periplasm) | galct-D [periplasm] + H+ [periplasm] <=> galct-D [cytosol] + H+ [cytosol] | several | - | - | -
GALCTNt2pp: D-galactonate transport via proton symport (periplasm) | galctn-D [periplasm] + H+ [periplasm] => galctn-D [cytosol] + H+ [cytosol] | several | - | - | -
GALCTNLt2pp: L-galactonate transport via proton symport (periplasm) | galctn-L [periplasm] + H+ [periplasm] => galctn-L [cytosol] + H+ [cytosol] | several | - | - | -
GALTptspp: Galactitol transport via PEP:Pyr PTS (periplasm) | Galactitol [periplasm] + Phosphoenolpyruvate [cytosol] => Galactitol 1-phosphate [cytosol] + Pyruvate [cytosol] | several | - | - | -
GALURt2rpp: D-galacturonate transport via proton symport, reversible (periplasm) | D-Galacturonate [periplasm] + H+ [periplasm] <=> D-Galacturonate [cytosol] + H+ [cytosol] | several | - | - | -
GAM6Pt6_2pp: D-Glucosamine 6-phosphate transport via phosphate antiport (periplasm) | D-Glucosamine 6-phosphate [periplasm] + 2 Phosphate [cytosol] => D-Glucosamine 6-phosphate [cytosol] + 2 Phosphate [periplasm] | several | - | - | -
GAMptspp: D-glucosamine transport via PEP:Pyr PTS (periplasm) | D-Glucosamine [periplasm] + Phosphoenolpyruvate [cytosol] => D-Glucosamine 6-phosphate [cytosol] + Pyruvate [cytosol] | several | - | - | -
GLCt2pp: D-glucose transport in via proton symport (periplasm) | glc-D [periplasm] + H+ [periplasm] => glc-D [cytosol] + H+ [cytosol] | several | - | - | -
GLCNt2rpp: D-gluconate transport via proton symport, reversible (periplasm) | D-Gluconate [periplasm] + H+ [periplasm] <=> D-Gluconate [cytosol] + H+ [cytosol] | several | - | - | -
GLCRt2rpp: D-glucarate transport via proton symport, reversible (periplasm) | D-Glucarate [periplasm] + H+ [periplasm] <=> D-Glucarate [cytosol] + H+ [cytosol] | several | - | - | -
GLCURt2rpp: D-glucuronate transport via proton symport, reversible (periplasm) | D-Glucuronate [periplasm] + H+ [periplasm] <=> D-Glucuronate [cytosol] + H+ [cytosol] | several | - | - | -
GLUt4pp: Na+/glutamate symport (periplasm) | glu-L [periplasm] + Sodium [periplasm] => glu-L [cytosol] + Sodium [cytosol] | several | - | - | -
GLYt2pp: Glycine transport in via proton symport (periplasm) | Glycine [periplasm] + H+ [periplasm] => Glycine [cytosol] + H+ [cytosol] | several | - | - | -
GLYt4pp: Glycine transport in via sodium symport (periplasm) | Glycine [periplasm] + Sodium [periplasm] => Glycine [cytosol] + Sodium [cytosol] | several | - | - | -
GLYALDtpp: Glyceraldehyde facilitated diffusion (periplasm) | D-Glyceraldehyde [periplasm] <=> D-Glyceraldehyde [cytosol] | several | - | - | -
GLYBt2pp: Glycine betaine transport via proton symport (periplasm) | Glycine betaine [periplasm] + H+ [periplasm] => Glycine betaine [cytosol] + H+ [cytosol] | several | - | - | -
GLYCtpp: Glycerol transport via channel (periplasm) | Glycerol [cytosol] <=> Glycerol [periplasm] | several | - | - | -
GLYCAt2rpp: D-glycerate transport via proton symport, reversible (periplasm) | (R)-Glycerate [periplasm] + H+ [periplasm] <=> (R)-Glycerate [cytosol] + H+ [cytosol] | several | - | - | -
GLYC3Pt6pp: Glycerol-3-phosphate : phosphate antiporter (periplasm) | Phosphate [cytosol] + Glycerol 3-phosphate [periplasm] => Glycerol 3-phosphate [cytosol] + Phosphate [periplasm] | several | - | - | -
GLYCLTt2rpp: Glycolate transport via proton symport, reversible (periplasm) | Glycolate C2H3O3 [periplasm] + H+ [periplasm] <=> Glycolate C2H3O3 [cytosol] + H+ [cytosol] | several | - | - | -
GLYCLTt4pp: Glycolate transport via sodium symport (periplasm) | Glycolate C2H3O3 [periplasm] + Sodium [periplasm] => Glycolate C2H3O3 [cytosol] + Sodium [cytosol] | several | - | - | -
GSNt2pp: Guanosine transport in via proton symport (periplasm) | Guanosine [periplasm] + H+ [periplasm] => Guanosine [cytosol] + H+ [cytosol] | several | - | - | -
GUAt2pp: Guanine transport in via proton symport (periplasm) | Guanine [periplasm] + H+ [periplasm] => Guanine [cytosol] + H+ [cytosol] | several | - | - | -
GUAtpp: Guanine transport via diffusion (periplasm) | Guanine [periplasm] <=> Guanine [cytosol] | several | - | - | -
DSERt2pp: D-serine transport in via proton symport (periplasm) | ser-D [periplasm] + H+ [periplasm] => H+ [cytosol] + ser-D [cytosol] | several | - | - | -
HEXt2rpp: Hexanoate transport via proton symport, reversible (periplasm) | H+ [periplasm] + Hexanoate (n-C6:0) [periplasm] <=> H+ [cytosol] + Hexanoate (n-C6:0) [cytosol] | several | - | - | -
HOMt2pp: L-homoserineserine efflux via proton symport | hom-L [cytosol] + H+ [periplasm] => hom-L [periplasm] + H+ [cytosol] | several | - | - | -
IDONt2rpp: L-idonate transport via proton symport, reversible (periplasm) | idon-L [periplasm] + H+ [periplasm] <=> H+ [cytosol] + idon-L [cytosol] | several | 3.6.3 | - | -
INSt2pp: Inosine transport in via proton symport (periplasm) | Inosine [periplasm] + H+ [periplasm] => H+ [cytosol] + Inosine [cytosol] | several | - | - | -
LIPOt2pp: Lipoate transport via proton symport (periplasm) | Lipoate [periplasm] + H+ [periplasm] => H+ [cytosol] + Lipoate [cytosol] | several | - | - | -
LYXt2pp: L-Lyxose transport via proton symport (periplasm) | lyx-L [periplasm] + H+ [periplasm] => lyx-L [cytosol] + H+ [cytosol] | several | - | - | -
MALDt2_2pp: D-Malate transport via proton symport (2 H) (periplasm) | mal-D [periplasm] + 2 H+ [periplasm] => 2 H+ [cytosol] + mal-D [cytosol] | several | - | - | -
MMETt2pp: S-methylmethionine permease (periplasm) | S-Methyl-L-methionine [periplasm] + H+ [periplasm] => H+ [cytosol] + S-Methyl-L-methionine [cytosol] | several | - | - | -
MNt2pp: Manganese (Mn+2) transport in via proton symport (periplasm) | H+ [periplasm] + Manganese [periplasm] => H+ [cytosol] + Manganese [cytosol] | several | - | - | -
NMNt7pp: NMN transport via NMN glycohydrolase (periplasm) | NMN C11H14N2O8P [periplasm] + H2O [cytosol] => H+ [cytosol] + Nicotinamide [cytosol] + Alpha-D-Ribose 5-phosphate [cytosol] | several | 3.2.2.14 | - | -
OROTt2_2pp: Orotate transport via proton symport (2 H) (periplasm) | Orotate C5H3N2O4 [periplasm] + 2 H+ [periplasm] => 2 H+ [cytosol] + Orotate C5H3N2O4 [cytosol] | several | - | - | -
PACALDt2rpp: Phenylacetaldehyde reversible transport via proton symport (periplasm) | Phenylacetaldehyde [periplasm] + H+ [periplasm] <=> H+ [cytosol] + Phenylacetaldehyde [cytosol] | several | - | - | -
PHEt2rpp: L-phenylalanine reversible transport via proton symport (periplasm) | phe-L [periplasm] + H+ [periplasm] <=> H+ [cytosol] + phe-L [cytosol] | several | - | - | -
PPPNt2rpp: 3-phenylpropionate transport via proton symport, reversible (periplasm) | Phenylpropanoate [periplasm] + H+ [periplasm] <=> H+ [cytosol] + Phenylpropanoate [cytosol] | several | - | - | -
PSCLYSt2pp: Psicoselysine transport via proton symport (periplasm) | Psicoselysine [periplasm] + H+ [periplasm] => H+ [cytosol] + Psicoselysine [cytosol] | several | - | - | -
PTRCt2pp: Putrescine transport in via proton symport | H+ [periplasm] + Putrescine [periplasm] => H+ [cytosol] + Putrescine [cytosol] | several | - | - | -
RMNtpp: L-rhamnose transport via proton symport (periplasm) | L-Rhamnose [periplasm] + H+ [periplasm] => L-Rhamnose [cytosol] + H+ [cytosol] | several | - | - | -
SERt2rpp: L-serine reversible transport via proton symport (periplasm) | ser-L [periplasm] + H+ [periplasm] <=> H+ [cytosol] + ser-L [cytosol] | several | - | - | -
SKMt2pp: Shikimate transport in via proton symport (periplasm) | Shikimate [periplasm] + H+ [periplasm] => H+ [cytosol] + Shikimate [cytosol] | several | - | - | -
TARTt2_3pp: D-tartrate transport via proton symport (3 H) (periplasm) | tartr-D [periplasm] + 3 H+ [periplasm] => tartr-D [cytosol] + 3 H+ [cytosol] | several | - | - | -
THMDt2pp: Thymidine transport in via proton symport (periplasm) | Thymidine C10H14N2O5 [periplasm] + H+ [periplasm] => H+ [cytosol] + Thymidine C10H14N2O5 [cytosol] | several | - | - | -
THYMt3pp: Thymine transport out via proton antiport (periplasm) | Thymine C5H6N2O2 [cytosol] + H+ [periplasm] => Thymine C5H6N2O2 [periplasm] + H+ [cytosol] | several | - | - | -
TRPt2rpp: L-tryptophan reversible transport via proton symport (periplasm) | trp-L [periplasm] + H+ [periplasm] <=> H+ [cytosol] + trp-L [cytosol] | several | - | - | -
TYRt2rpp: L-tyrosine reversible transport via proton symport (periplasm) | tyr-L [periplasm] + H+ [periplasm] <=> H+ [cytosol] + tyr-L [cytosol] | several | - | - | -
URAt2pp: Uracil transport in via proton symport (periplasm) | Uracil [periplasm] + H+ [periplasm] => H+ [cytosol] + Uracil [cytosol] | several | - | - | -
URIt2pp: Uridine transport in via proton symport (periplasm) | Uridine [periplasm] + H+ [periplasm] => H+ [cytosol] + Uridine [cytosol] | several | - | - | -
XANt2pp: Xanthine transport in via proton symport (periplasm) | Xanthine [periplasm] + H+ [periplasm] => H+ [cytosol] + Xanthine [cytosol] | several | - | - | -
XANtpp: Xanthine reversible transport (periplasm) | Xanthine [periplasm] <=> Xanthine [cytosol] | several | - | - | -
XTSNt2rpp: Xanthosine transport via proton symport (periplasm) | Xanthosine [periplasm] + H+ [periplasm] <=> Xanthosine [cytosol] + H+ [cytosol] | several | - | - | -
XYLUt2pp: L-xylulose transport in via proton symport (periplasm) | xylu-L [periplasm] + H+ [periplasm] => H+ [cytosol] + xylu-L [cytosol] | several | - | - | -
XYLt2pp: D-xylose transport in via proton symport (periplasm) | H+ [periplasm] + xyl-D [periplasm] => H+ [cytosol] + xyl-D [cytosol] | several | - | - | -
H2tpp: Hydrogen transport diffusion (periplasm) | Hydrogen [periplasm] <=> Hydrogen [cytosol] | several | - | - | -
H2Otpp: H2O transport via diffusion (periplasm) | H2O [periplasm] <=> H2O [cytosol] | several | - | - | -
H2St1pp: H2s transport (periplasm) | Hydrogen sulfide [cytosol] => Hydrogen sulfide [periplasm] | several | - | - | -
HYXNtpp: Hypoxanthine transport (periplasm) | Hypoxanthine [periplasm] <=> Hypoxanthine [cytosol] | several | - | - | -
INOSTt4pp: Na+/myo-inositol symporter (periplasm) | Myo-Inositol [periplasm] + Sodium [periplasm] => Myo-Inositol [cytosol] + Sodium [cytosol] | several | - | - | -
MALTptspp: Maltose transport via PEP:Pyr PTS (periplasm) | Phosphoenolpyruvate [cytosol] + Maltose C12H22O11 [periplasm] => Maltose 6'-phosphate [cytosol] + Pyruvate [cytosol] | several | - | - | -
MAN6Pt6_2pp: Mannose-6-phosphate transport via phosphate antiport (periplasm) | D-Mannose 6-phosphate [periplasm] + 2 Phosphate [cytosol] => D-Mannose 6-phosphate [cytosol] + 2 Phosphate [periplasm] | several | - | - | -
MANptspp: D-mannose transport via PEP:Pyr PTS (periplasm) | D-Mannose [periplasm] + Phosphoenolpyruvate [cytosol] => D-Mannose 6-phosphate [cytosol] + Pyruvate [cytosol] | several | - | - | -
MANGLYCptspp: 2-O-alpha-mannosyl-D-glycerate transport via PEP:Pyr PTS (periplasm) | 2(alpha-D-Mannosyl)-D-glycerate [periplasm] + Phosphoenolpyruvate [cytosol] => 2(alpha-D-Mannosyl-6-phosphate)-D-glycerate [cytosol] + Pyruvate [cytosol] | several | - | - | -
MEOHtrpp: Methanol reversible transport via diffusion (periplasm) | Methanol [periplasm] <=> Methanol [cytosol] | several | - | - | -
MNLptspp: Mannitol transport via PEP:Pyr PTS (periplasm) | D-Mannitol [periplasm] + Phosphoenolpyruvate [cytosol] => D-Mannitol 1-phosphate [cytosol] + Pyruvate [cytosol] | several | - | - | -
PNTOt4pp: Pantothenate sodium symporter (periplasm) | (R)-Pantothenate [periplasm] + Sodium [periplasm] => Sodium [cytosol] + (R)-Pantothenate [cytosol] | several | - | - | -
PPAt4pp: Na+/Propionate symporter (periplasm) | Propionate (n-C3:0) [periplasm] + Sodium [periplasm] => Sodium [cytosol] + Propionate (n-C3:0) [cytosol] | several | - | - | -
PROt4pp: Na+/Proline-L symporter (periplasm) | Sodium [periplasm] + pro-L [periplasm] => Sodium [cytosol] + pro-L [cytosol] | several | - | - | -
SERt4pp: L-serine via sodium symport (periplasm) | Sodium [periplasm] + ser-L [periplasm] => Sodium [cytosol] + ser-L [cytosol] | several | - | - | -
NACtpp: Nicotinic acid uptake (periplasm) | Nicotinate [periplasm] => Nicotinate [cytosol] | several | - | - | -
NMNPtpp: NMN permease (periplasm) | NMN C11H14N2O8P [periplasm] => NMN C11H14N2O8P [cytosol] | several | - | - | -
SBTptspp: D-sorbitol transport via PEP:Pyr PTS (periplasm) | sbt-D [periplasm] + Phosphoenolpyruvate [cytosol] => Pyruvate [cytosol] + D-Sorbitol 6-phosphate [cytosol] | several | - | - | -
SUCptspp: Sucrose transport via PEP:Pyr  (periplasm) | Sucrose C12H22O11 [periplasm] + Phosphoenolpyruvate [cytosol] => Pyruvate [cytosol] + Sucrose 6-phosphate [cytosol] | several | - | - | -
TREptspp: Trehalose transport via PEP:Pyr PTS (periplasm) | Trehalose [periplasm] + Phosphoenolpyruvate [cytosol] => Pyruvate [cytosol] + Alpha,alpha'-Trehalose 6-phosphate [cytosol] | several | 2.7.1.69 | - | -
PPALtpp: Propanal transport via channel (periplasm) | Propanal [cytosol] <=> Propanal [periplasm] | several | - | - | -
PYDAMtpp: Pyridoxamine import | Pyridoxamine [periplasm] => Pyridoxamine [cytosol] | several | - | - | -
PYDXtpp: Pyridoxal import | Pyridoxal [periplasm] => Pyridoxal [cytosol] | several | - | - | -
PYDXNtpp: Pyridoxine import | Pyridoxine [periplasm] => Pyridoxine [cytosol] | several | - | - | -
QUIN2tpp: Quinate transport (periplasm) | Quinate [periplasm] <=> Quinate [cytosol] | several | - | - | -
UREAtpp: Urea transport via facilitate diffusion (periplasm) | Urea CH4N2O [periplasm] <=> Urea CH4N2O [cytosol] | several | - | - | -
CADVtpp: Lysine/Cadaverine antiporter (periplasm) | H+ [periplasm] + lys-L [periplasm] + 1,5-Diaminopentane [cytosol] => 1,5-Diaminopentane [periplasm] + H+ [cytosol] + lys-L [cytosol] | several | - | - | -
LYSt3pp: L-lysine transport out via proton antiport (cytoplasm to periplasm) | lys-L [cytosol] + H+ [periplasm] => H+ [cytosol] + lys-L [periplasm] | several | - | - | -
LYSabcpp: L-lysine transport via ABC system (periplasm) | ATP C10H12N5O13P3 [cytosol] + H2O [cytosol] + lys-L [periplasm] => ADP C10H12N5O10P2 [cytosol] + H+ [cytosol] + lys-L [cytosol] + Phosphate [cytosol] | several | 3.6.3.21 | - | -
LYSt2pp: L-lysine transport in via proton symport (periplasm) | H+ [periplasm] + lys-L [periplasm] => H+ [cytosol] + lys-L [cytosol] | several | - | - | -
ARBabcpp: L-arabinose transport via ABC system (periplasm) | arab-L [periplasm] + ATP C10H12N5O13P3 [cytosol] + H2O [cytosol] => arab-L [cytosol] + ADP C10H12N5O10P2 [cytosol] + H+ [cytosol] + Phosphate [cytosol] | several | 3.6.3.17 | - | -
ARBt2rpp: L-arabinose transport via proton symport (periplasm) | arab-L [periplasm] + H+ [periplasm] <=> arab-L [cytosol] + H+ [cytosol] | several | - | - | -
ARBt3ipp: L-arabinose transport via proton antiport (periplasm) | arab-L [cytosol] + H+ [periplasm] => H+ [cytosol] + arab-L [periplasm] | several | - | - | -
CRNDabcpp: D-carnitine transport via ABC system (periplasm) | crn-D [periplasm] + ATP C10H12N5O13P3 [cytosol] + H2O [cytosol] => ADP C10H12N5O10P2 [cytosol] + crn-D [cytosol] + H+ [cytosol] + Phosphate [cytosol] | several | - | - | -
CRNt8pp: L-carnitine/D-carnitine antiporter (periplasm) | crn-D [cytosol] + L-Carnitine [periplasm] => L-Carnitine [cytosol] + crn-D [periplasm] | several | - | - | -
CRNDt2rpp: D-carnitine outward transport (H+ antiport) | crn-D [periplasm] + H+ [periplasm] <=> crn-D [cytosol] + H+ [cytosol] | several | - | - | -
CYSabc2pp: L-cysteine export via ABC system (cytoplasm to periplasm) | ATP C10H12N5O13P3 [cytosol] + cys-L [cytosol] + H2O [cytosol] => cys-L [periplasm] + ADP C10H12N5O10P2 [cytosol] + H+ [cytosol] + Phosphate [cytosol] | several | 3.6.3.21 | - | -
CYSabcpp: L-cysteine uptake via ABC system (periplasm) | ATP C10H12N5O13P3 [cytosol] + H2O [cytosol] + cys-L [periplasm] => ADP C10H12N5O10P2 [cytosol] + cys-L [cytosol] + H+ [cytosol] + Phosphate [cytosol] | several | 3.6.3.21 | - | -
CYStpp: L-cysteine export via facilitated transport | cys-L [cytosol] => cys-L [periplasm] | several | - | - | -
GTHRDabc2pp: Glutathione export via ABC system (cytoplasm to periplasm) | ATP C10H12N5O13P3 [cytosol] + Reduced glutathione [cytosol] + H2O [cytosol] => Reduced glutathione [periplasm] + ADP C10H12N5O10P2 [cytosol] + H+ [cytosol] + Phosphate [cytosol] | several | - | - | -
GTHRDabcpp: Reduced glutathione via ABC system (periplasm) | ATP C10H12N5O13P3 [cytosol] + H2O [cytosol] + Reduced glutathione [periplasm] => ADP C10H12N5O10P2 [cytosol] + Reduced glutathione [cytosol] + H+ [cytosol] + Phosphate [cytosol] | several | - | - | -
SPMDabcpp: Spermidine transport via ABC system (periplasm) | Spermidine [periplasm] + ATP C10H12N5O13P3 [cytosol] + H2O [cytosol] => ADP C10H12N5O10P2 [cytosol] + H+ [cytosol] + Phosphate [cytosol] + Spermidine [cytosol] | several | 3.6.3.31 | - | -
SPMDt3pp: Spermidine transport out via proton antiport (periplasm) | Spermidine [cytosol] + H+ [periplasm] => H+ [cytosol] + Spermidine [periplasm] | several | - | - | -
THRabcpp: L-threonine transport via ABC system (periplasm) | thr-L [periplasm] + ATP C10H12N5O13P3 [cytosol] + H2O [cytosol] => ADP C10H12N5O10P2 [cytosol] + H+ [cytosol] + Phosphate [cytosol] + thr-L [cytosol] | several | - | - | -
THRt2pp: L-threonine efflux transport via proton antiport (periplasm) | thr-L [cytosol] + H+ [periplasm] => H+ [cytosol] + thr-L [periplasm] | several | - | - | -
THRt2rpp: L-threonine reversible transport via proton symport (periplasm) | H+ [periplasm] + thr-L [periplasm] <=> H+ [cytosol] + thr-L [cytosol] | several | - | - | -
THRt4pp: L-threonine  via sodium symport (periplasm) | Sodium [periplasm] + thr-L [periplasm] => Sodium [cytosol] + thr-L [cytosol] | several | - | - | -
SUCASPtpp: Succinate:aspartate antiporter (periplasm) | Succinate [cytosol] + asp-L [periplasm] => Succinate [periplasm] + asp-L [cytosol] | several | - | - | - Closed in the default model.
SUCCt2_2pp: Succinate transport via proton symport (2 H) (periplasm) | 2 H+ [periplasm] + Succinate [periplasm] => 2 H+ [cytosol] + Succinate [cytosol] | several | - | - | -
CITt7pp: Citrate transport via succinate antiport (periplasm) | Succinate [cytosol] + Citrate [periplasm] => Citrate [cytosol] + Succinate [periplasm] | several | - | - | -
CITt3pp: Citrate transport out via proton antiport (periplasm) | Citrate [cytosol] + H+ [periplasm] => Citrate [periplasm] + H+ [cytosol] | several | - | - | -
SUCCt2_3pp: Succintate transport via proton symport (3 H) (periplasm) | 3 H+ [periplasm] + Succinate [periplasm] => 3 H+ [cytosol] + Succinate [cytosol] | several | - | - | -
SUCFUMtpp: Succinate:fumarate antiporter (periplasm) | Succinate [cytosol] + Fumarate [periplasm] => Fumarate [cytosol] + Succinate [periplasm] | several | - | - | - Closed in the default model.
TARTRt7pp: Tartrate/succinate antiporter (periplasm) | tartr-L [periplasm] + Succinate [cytosol] <=> tartr-L [cytosol] + Succinate [periplasm] | several | - | - | -
SUCCt3pp: Succinate transport out via proton antiport (periplasm) | Succinate [cytosol] + H+ [periplasm] => H+ [cytosol] + Succinate [periplasm] | several | - | - | -
SUCMALtpp: Succinate:malate antiporter (periplasm) | Succinate [cytosol] + mal-L [periplasm] => mal-L [cytosol] + Succinate [periplasm] | several | - | - | - Closed in the default model.
MALt3pp: L-malate transport out via proton antiport (periplasm) | mal-L [cytosol] + H+ [periplasm] => H+ [cytosol] + mal-L [periplasm] | several | - | - | -
MALt2_2pp: Malate transport via proton symport (2 H) (periplasm) | mal-L [periplasm] + 2 H+ [periplasm] => 2 H+ [cytosol] + mal-L [cytosol] | several | - | - | -
MALt2_3pp: Malate transport via proton symport (3 H) (periplasm) | 3 H+ [periplasm] + mal-L [periplasm] => 3 H+ [cytosol] + mal-L [cytosol] | several | - | - | -
SUCTARTtpp: Succinate:D-tartrate antiporter (periplasm) | Succinate [cytosol] + tartr-D [periplasm] => tartr-D [cytosol] + Succinate [periplasm] | several | - | - | - Closed in the default model.
FORt2pp: Formate transport via proton symport (uptake only, periplasm) | Formate [periplasm] + H+ [periplasm] => Formate [cytosol] + H+ [cytosol] | several | - | - | -
FORtppi: Formate transport via diffusion (cytoplasm to periplasm) | Formate [cytosol] => Formate [periplasm] | several | - | - | -
INDOLEt2pp: Indole transport via proton symport, irreversible (periplasm) | H+ [cytosol] + Indole [cytosol] => Indole [periplasm] + H+ [periplasm] | several | - | - | -
INDOLEt2rpp: Indole transport via proton symport, reversible (periplasm) | H+ [periplasm] + Indole [periplasm] <=> H+ [cytosol] + Indole [cytosol] | several | - | - | -
LCTSt3ipp: Lactose transport via proton aniport (periplasm) | Lactose C12H22O11 [cytosol] + H+ [periplasm] => Lactose C12H22O11 [periplasm] + H+ [cytosol] | several | - | - | -
LCTStpp: Lactose transport via proton symport (periplasm) | H+ [periplasm] + Lactose C12H22O11 [periplasm] <=> H+ [cytosol] + Lactose C12H22O11 [cytosol] | several | - | - | -
MELIBt2pp: Melibiose transport in via symport (periplasm) | Melibiose C12H22O11 [periplasm] + H+ [periplasm] => H+ [cytosol] + Melibiose C12H22O11 [cytosol] | several | - | - | -
MELIBt3ipp: Melibiose transport in via antiport (periplasm) | Melibiose C12H22O11 [cytosol] + H+ [periplasm] => H+ [cytosol] + Melibiose C12H22O11 [periplasm] | several | - | - | -